Cardiolipin Biosynthesis CL(18:1(9Z)/20:2(11Z,14Z)/20:3(11Z,14Z,17Z)/20:2(11Z,14Z)) (SMP0292701, PW298326)

Organism: Mus musculus
Category: Metabolite Pathway / Metabolic
Propagated by homology from PW216953

Summary:
Cardiolipin (CL) is an important component of the inner mitochondrial membrane where it constitutes about 20% of the total lipid composition. It is essential for the optimal function of numerous enzymes that are involved in mitochondrial energy metabolism (Wikipedia). Cardiolipin biosynthesis occurs mainly in the mitochondria, but there also exists an alternative synthesis route for CDP-diacylglycerol that takes place in the endoplasmic reticulum. This second route may supplement this pathway. All membrane-localized enzymes are coloured dark green in the image. First, dihydroxyacetone phosphate (or glycerone phosphate) from glycolysis is used by the cytosolic enzyme glycerol-3-phosphate dehydrogenase [NAD(+)] to synthesize sn-glycerol 3-phosphate. Second, the mitochondrial outer membrane enzyme glycerol-3-phosphate acyltransferase esterifies an acyl-group to the sn-1 position of sn-glycerol 3-phosphate to form 1-acyl-sn-glycerol 3-phosphate (lysophosphatidic acid or LPA). Third, the enzyme 1-acyl-sn-glycerol-3-phosphate acyltransferase converts LPA into phosphatidic acid (PA or 1,2-diacyl-sn-glycerol 3-phosphate) by esterifying an acyl-group to the sn-2 position of the glycerol backbone. PA is then transferred to the inner mitochondrial membrane to continue cardiolipin synthesis. Fourth, magnesium-dependent phosphatidate cytidylyltransferase catalyzes the conversion of PA into CDP-diacylglycerol. Fifth, CDP-diacylglycerol--glycerol-3-phosphate 3-phosphatidyltransferase synthesizes phosphatidylglycerophosphate (PGP). Sixth, phosphatidylglycerophosphatase and protein-tyrosine phosphatase dephosphorylates PGP to form phosphatidylglycerol (PG). Last, cardiolipin synthase catalyzes the synthesis of cardiolipin by transferring a phosphatidyl group from a second CDP-diacylglycerol to PG. It requires a divalent metal cation cofactor.

Proteins:
Glycerol-3-phosphate dehydrogenase [NAD(+)], cytoplasmic (Gpd1, P13707); Glycerol-3-phosphate dehydrogenase [NAD(+)], cytoplasmic (Gpd1, Q5DTS5); 1-Acyl-sn-glycerol-3-phosphate acyltransferase epsilon (Agpat5, Q9D1E8); 1-acyl-sn-glycerol-3-phosphate acyltransferase epsilon (Agpat5, Q8CGN6); Phosphatidate cytidylyltransferase 2 (Cds2, Q99L43); Phosphatidate cytidylyltransferase 2 (Cds2, Q6NSU1); CDP-diacylglycerol--glycerol-3-phosphate 3-phosphatidyltransferase, mitochondrial (Pgs1, Q8BHF7); CDP-diacylglycerol--glycerol-3-phosphate 3-phosphatidyltransferase, mitochondrial (Pgs1, Q8R4R7); Phosphatidylglycerophosphatase and protein-tyrosine phosphatase 1 (Ptpmt1, Q66GT5); Phosphatidylglycerophosphatase and protein-tyrosine phosphatase 1 (Ptpmt1, Q9D622); Glycerol-3-phosphate acyltransferase; Cardiolipin synthase

Genes in the diagram:
Gpam, Crls1

Metabolites:
Coenzyme A; Cytidine monophosphate; Cytidine triphosphate; Dihydroxyacetone phosphate; Eicosadienoyl-CoA; Glycerol 3-phosphate; Hydrogen Ion; LysoPA(18:1(9Z)/0:0); NAD; NADH; Oleoyl-CoA; PA(18:1(9Z)/20:2(11Z,14Z)); PG(16:0/16:0); Phosphate; Pyrophosphate; Water

Reactions among these elements:
1. Dihydroxyacetone phosphate + NADH => Glycerol 3-phosphate + NAD; catalysed by Glycerol-3-phosphate dehydrogenase [NAD(+)], cytoplasmic (Gpd1)
2. Oleoyl-CoA + Glycerol 3-phosphate => Coenzyme A + LysoPA(18:1(9Z)/0:0); catalysed by Glycerol-3-phosphate acyltransferase (Gpam), glycerol-3-phosphate acyltransferase
3. LysoPA(18:1(9Z)/0:0) + Eicosadienoyl-CoA => Coenzyme A + PA(18:1(9Z)/20:2(11Z,14Z)); catalysed by 1-Acyl-sn-glycerol-3-phosphate acyltransferase epsilon

References:
PMID 3027100, PMID 3755721, PMID 3015943, PMID 1721057, PMID 16682971, PMID 16141072